One subsystem of AGORA2 Streptococcus agalactiae GB00247, a genome-scale metabolic model of Streptococcus agalactiae GB00247, version 2.01: 18 reactions and 23 genes.

1. D-Arabinonate hydro-lyase
   D-Arabinonate ⇌ 2-Dehydro-3-deoxy-D-xylonate + H2O  (cytosol)
   Genes: WP_001270883.1

2. L-arabinitol:NADP oxidoreductase, EC 1.1.1.21
   L-arabinitol + NADP+ ⇌ L-arabinose + H+ + NADPH  (cytosol)
   Genes: SAG0321_RS115865

3. L-arabinose isomerase, EC 5.3.1.4
   L-arabinose ⇌ L-Ribulose  (cytosol)
   Genes: SAG0321_RS114930 or SAG0321_RS115100 or WP_001294263.1

4. 2-deoxy-D-gluconate 3-dehydrogenase
   2-Deoxy-D-gluconate + NAD+ ⇌ 3-Dehydro-2-deoxy-D-gluconate + H+ + NADH  (cytosol)
   Genes: SAG0321_RS110880

5. D-Gluconate:NAD+ 5-oxidoreductase
   D-gluconate + NAD+ ⇌ 5-Dehydro-D-gluconate + H+ + NADH  (cytosol)
   Genes: WP_000139169.1

6. ATP:D-galacturonate 1-phosphotransferase
   ATP + D-Galacturonate ⇌ ADP + D-Galacturonate 1-phosphate  (cytosol)
   Genes: udk

7. glucuronate isomerase (D-glucuronate), EC 5.3.1.12
   D-glucuronate ⇌ D-Fructuronate  (cytosol)
   Genes: SAG0321_RS111895 or WP_000143787.1

8. Mannonate oxidoreductase, EC 1.1.1.57
   D-Mannonate + NAD+ ⇌ D-Fructuronate + H+ + NADH  (cytosol)
   Genes: SAG0321_RS111905

9. glucuronate isomerase (D-galacturonate), EC 5.3.1.12
   D-Galacturonate ⇌ D-Tagaturonate  (cytosol)
   Genes: SAG0321_RS111895 or WP_000143787.1

10. D-mannonate hydrolyase, EC 4.2.1.8
   D-Mannonate → 2-Dehydro-3-deoxy-D-gluconate + H2O  (cytosol)
   Genes: WP_000426044.1 or SAG0321_RS111900

11. 2-dehydro-3-deoxygluconokinase, EC 2.7.1.178, 2.7.1.45
   2-Dehydro-3-deoxy-D-gluconate + ATP → 2-Dehydro-3-deoxy-D-gluconate 6-phosphate + ADP + H+  (cytosol)
   Genes: (SAG0321_RS110890 or SAG0321_RS111875) or SAG0321_RS112550

12. 2-deoxy-D-gluconate 3-dehydrogenase
   2-Dehydro-3-deoxy-D-gluconate + NAD+ ⇌ 2,5-Diketo-3-deoxy-D-gluconate + H+ + NADH  (cytosol)
   Genes: SAG0321_RS110880

13. L-ribulose-5-phosphate 3-epimerase, EC 5.1.3.22, 5.-.-.-
   L-Ribulose 5-phosphate ⇌ L-Xylulose 5-phosphate  (cytosol)
   Genes: 1154912.3.1107_38.peg

14. L-ribulose-phosphate 4-epimerase, EC 5.1.3.4
   L-Ribulose 5-phosphate ⇌ D-xylulose 5-phosphate(2-)  (cytosol)
   Genes: WP_001129982.1 or SAG0321_RS114340

15. Rhamnulose-1-phosphate aldolase (xylulose-1-phosphate), EC 4.1.2.19
   L-Xylulose 1-phosphate → Dihydroxyacetone phosphate + glycolaldehyde  (cytosol)
   Genes: SAG0321_RS114395

16. UDP galactose:undecaprenyl-phosphate galactose phosphotransferase
   Undecaprenyl phosphate + UDP-D-galactose(2-) ⇌ alpha-D-Galactosyl-diphosphoundecaprenol + UMP  (cytosol)
   Genes: SAG0321_RS117465

17. UDP-glucose 4,6-hydro-lyase (UDP-4-dehydro-6-deoxy-D-glucose-forming)
   UDPglucose ⇌ H2O + UDP-4-dehydro-6-deoxy-D-glucose  (cytosol)
   Genes: SAG0321_RS111900 or WP_000426044.1

18. xylose isomerase, EC 5.3.1.5
   aldehydo-D-xylose ⇌ D-xylulose  (cytosol)
   Genes: SAG0321_RS114185 or QOR44_RS02235

Genes: WP_001270883.1, SAG0321_RS115865, SAG0321_RS114930, SAG0321_RS115100, WP_001294263.1, SAG0321_RS110890, SAG0321_RS111875, SAG0321_RS112550, SAG0321_RS110880, WP_000139169.1, udk, SAG0321_RS111895, WP_000143787.1, SAG0321_RS111905, WP_000426044.1, SAG0321_RS111900, 1154912.3.1107_38.peg, WP_001129982.1, SAG0321_RS114340, SAG0321_RS114395, SAG0321_RS117465, SAG0321_RS114185, QOR44_RS02235

Subsystem: Pentose and glucuronate interconversions